L-aspartate biosynthesis in an organism or community that the file does not name
Subsystem of filtered-Reactions.tbl (DriesClose/Validation-PaRMMoSaHN), a genome-scale metabolic model of an organism or community that the file does not name. It holds 7 reactions and 3 genes.

1. L-Aspartate:2-oxoglutarate aminotransferase (rxn00260_c0), EC 2.6.1.1
   2-Oxoglutarate + L-Aspartate <=> L-Glutamate + Oxaloacetate  (cytosol)
   Genes: NOEMGP_12130 or NOEMGP_17970 or NOEMGP_22015
   KEGG R00355; MetaNetX MNXR96079

2. L-Phenylalanine:2-oxoglutarate aminotransferase (rxn00493_c0), EC 2.6.1.1, 2.6.1.57, 2.6.1.27
   2-Oxoglutarate + L-Phenylalanine <=> L-Glutamate + Phenylpyruvate  (cytosol)
   Genes: NOEMGP_12130 or NOEMGP_17970 or NOEMGP_22015
   MetaNetX MNXR102631

3. L-Tyrosine:2-oxoglutarate aminotransferase (rxn00527_c0), EC 2.6.1.1
   2-Oxoglutarate + L-Tyrosine <=> L-Glutamate + p-hydroxyphenylpyruvate  (cytosol)
   Genes: NOEMGP_12130 or NOEMGP_17970 or NOEMGP_22015
   KEGG R00734; MetaNetX MNXR105000

4. L-Cysteine:2-oxoglutarate aminotransferase (rxn00647_c0), EC 2.6.1.1
   2-Oxoglutarate + L-Cysteine <=> L-Glutamate + Mercaptopyruvate  (cytosol)
   Genes: NOEMGP_12130 or NOEMGP_17970 or NOEMGP_22015
   KEGG R00895, R00896; MetaNetX MNXR96990

5. L-Cysteate:2-oxoglutarate aminotransferase (rxn01757_c0), EC 2.6.1.1
   2-Oxoglutarate + L-Cysteate <=> L-Glutamate + 3-Sulfopyruvate  (cytosol)
   Genes: NOEMGP_12130 or NOEMGP_17970 or NOEMGP_22015
   KEGG R02433; MetaNetX MNXR95161

6. 3-Sulfino-L-alanine:2-oxoglutarate aminotransferase (rxn01906_c0), EC 2.6.1.1
   2-Oxoglutarate + 3-Sulfinoalanine <=> L-Glutamate + 3-Sulfinopyruvate  (cytosol)
   Genes: NOEMGP_12130 or NOEMGP_17970 or NOEMGP_22015
   KEGG R02619; MetaNetX MNXR107620

7. L-erythro-4-Hydroxyglutamate:2-oxoglutarate aminotransferase (rxn15507_c0), EC 2.6.1.1
   2-Oxoglutarate + (2S,4R)-2-amino-4-hydroxypentanedioate <=> L-Glutamate + (2R)-2-hydroxy-4-oxopentanedioate  (cytosol)
   Genes: NOEMGP_12130 or NOEMGP_17970 or NOEMGP_22015

Genes: NOEMGP_12130, NOEMGP_17970, NOEMGP_22015